A KEGG organism pathway
Organism: Paenarthrobacter sp. YJN-5 (Prokaryotes > Bacteria > Actinomycetota > Paenarthrobacter)
Projected from a reference pathway through KEGG orthologs, so not all of it need apply to this organism.
Only part of this genome's gene assignments is listed here.

## Genes
mmuM (HMI59_05485): homocysteine S-methyltransferase [K00547; EC 2.1.1.10]
metH (HMI59_01210): 5-methyltetrahydrofolate--homocysteine methyltransferase [K00548; EC 2.1.1.13]

The pathway described above: Folate transport and metabolism - Paenarthrobacter sp. YJN-5
KEGG pathway payj04981
Class: Organismal Systems > Digestive system
